Nucleotide Salvage Pathway in an organism or community that the file does not name
Subsystem of 100 (emmaatlls/git_repository_emma), a genome-scale metabolic model of an organism or community that the file does not name. It holds 104 reactions and 63 genes.
The model file names no subsystems; reactions are grouped by the subsystem or pathway that their identifiers have in BiGG, VMH, KEGG or MetaCyc, so a group may be only a fragment of its pathway.

1. Adenylate kinase (ADK1), EC 2.7.4.3
   AMP + ATP <-> 2 ADP  (cytosol)
   Genes: DNMBOK_05061

2. Adentylate kinase (GTP) (ADK3), EC 2.7.4.10, 2.7.4.4
   AMP + GTP <-> ADP + GDP  (cytosol)
   Genes: DNMBOK_00259

3. Adenylate cyclase (ADNCYC), EC 4.6.1.1
   ATP -> CAMP + Diphosphate  (cytosol)
   Genes: DNMBOK_03415 or DNMBOK_03840

4. 3',5'-cyclic-nucleotide phosphodiesterase (PDE1), EC 3.1.4.17, 3.1.4.53
   CAMP + H2O -> AMP + H+  (cytosol)
   Genes: DNMBOK_00730 or DNMBOK_03032

5. ADPribose diphosphatase (ADPRDP), EC 3.6.1.13
   ADPribose + H2O -> AMP + 2 H+ + Alpha-D-Ribose 5-phosphate  (cytosol)
   Genes: DNMBOK_00270

6. Ap4A synthetase (AP4AS), EC 2.7.7
   2 ATP + H+ -> P1,P4-Bis(5'-adenosyl) tetraphosphate + Diphosphate  (cytosol)
   Genes: DNMBOK_01533

7. Ap4A hydrolase (AP4AH), EC 3.6.1.41
   P1,P4-Bis(5'-adenosyl) tetraphosphate + H2O -> 2 ADP + 2 H+  (cytosol)
   Genes: DNMBOK_00413

8. ATP amine hydrolysis (spontaneous) (ATPHs), EC 3.5.4.17, 3.5.4.18
   ATP + H2O + H+ -> ITP + Ammonium  (cytosol)
   Genes: none (spontaneous)

9. Nucleoside-triphosphatase (ITP) (NTP10), EC 3.6.1.5
   H2O + ITP -> H+ + IDP + Phosphate  (cytosol)
   Genes: DNMBOK_00044

10. Nucleoside triphosphate pyrophosphorylase (itp) (NTPP9), EC 3.6.1.-, 3.6.1.8, 3.6.1.9
   H2O + ITP -> H+ + IMP + Diphosphate  (cytosol)
   Genes: DNMBOK_02073 or DNMBOK_02200

11. 5'-nucleotidase (IMP) (NTD11), EC 3.1.3.5, 3.1.3.99
   H2O + IMP -> Inosine + Phosphate  (cytosol)
   Genes: DNMBOK_00945 or DNMBOK_02378

12. Purine-nucleoside phosphorylase (Inosine) (PUNP5), EC 2.4.2.1, 2.4.2.15
   Inosine + Phosphate <-> Hypoxanthine + Alpha-D-Ribose 1-phosphate  (cytosol)
   Genes: DNMBOK_03100

13. Hypoxanthine dehydrogenase (HXAND), EC 1.17.1.4
   H2O + Hypoxanthine + NAD+ -> H+ + NADH + Xanthine  (cytosol)
   Genes: DNMBOK_03655 or DNMBOK_03657 or DNMBOK_03660 or (DNMBOK_03655 and DNMBOK_03657)

14. Purine-nucleoside phosphorylase (Xanthosine) (PUNP7), EC 2.4.2.-, 2.4.2.1
   Phosphate + Xanthosine <-> Alpha-D-Ribose 1-phosphate + Xanthine  (cytosol)
   Genes: DNMBOK_03100

15. Purine-nucleoside phosphorylase (Adenosine) (PUNP1), EC 2.4.2.1
   Adenosine + Phosphate <-> Adenine + Alpha-D-Ribose 1-phosphate  (cytosol)
   Genes: DNMBOK_03100

16. Adenine phosphoribosyltransferase (ADPT), EC 2.4.2.7, 2.4.2.8
   Adenine + 5-Phospho-alpha-D-ribose 1-diphosphate -> AMP + Diphosphate  (cytosol)
   Genes: DNMBOK_02991

17. Purine-nucleoside phosphorylase (Deoxyadenosine) (PUNP2), EC 2.4.2.1
   Deoxyadenosine + Phosphate <-> 2-Deoxy-D-ribose 1-phosphate + Adenine  (cytosol)
   Genes: DNMBOK_03100

18. Purine-nucleoside phosphorylase (Deoxyguanosine) (PUNP4), EC 2.4.2.1, 2.4.2.4
   Deoxyguanosine + Phosphate <-> 2-Deoxy-D-ribose 1-phosphate + Guanine  (cytosol)
   Genes: DNMBOK_03100

19. Purine-nucleoside phosphorylase (Deoxyinosine) (PUNP6), EC 2.4.2.1, 2.4.2.4
   Deoxyinosine + Phosphate <-> 2-Deoxy-D-ribose 1-phosphate + Hypoxanthine  (cytosol)
   Genes: DNMBOK_03100

20. Hypoxanthine phosphoribosyltransferase (Hypoxanthine) (HXPRT), EC 2.4.2.8
   Hypoxanthine + 5-Phospho-alpha-D-ribose 1-diphosphate -> IMP + Diphosphate  (cytosol)
   Genes: DNMBOK_05062

21. Guanine phosphoribosyltransferase (GUAPRT), EC 2.4.2.22, 2.4.2.7, 2.4.2.8
   Guanine + 5-Phospho-alpha-D-ribose 1-diphosphate -> GMP + Diphosphate  (cytosol)
   Genes: DNMBOK_05062

22. Guanylate kinase (GMP:ATP) (GK1), EC 2.7.4.8
   ATP + GMP <-> ADP + GDP  (cytosol)
   Genes: DNMBOK_00259

23. 5'-nucleotidase (GMP) (NTD9), EC 3.1.3.5
   GMP + H2O -> Guanosine + Phosphate  (cytosol)
   Genes: DNMBOK_00945 or DNMBOK_02377 or DNMBOK_02378

24. Purine-nucleoside phosphorylase (Guanosine) (PUNP3), EC 2.4.2.1, 2.4.2.15
   Guanosine + Phosphate <-> Guanine + Alpha-D-Ribose 1-phosphate  (cytosol)
   Genes: DNMBOK_03100

25. Xanthine dehydrogenase (XAND), EC 1.17.1.4
   H2O + NAD+ + Xanthine -> H+ + NADH + Urate  (cytosol)
   Genes: DNMBOK_03657 or DNMBOK_03660 or (DNMBOK_03655 and DNMBOK_03657)

26. Xanthine phosphoribosyltransferase (XPPT), EC 2.4.2.22, 2.4.2.8
   5-Phospho-alpha-D-ribose 1-diphosphate + Xanthine -> Diphosphate + Xanthosine 5'-phosphate  (cytosol)

27. 5'-nucleotidase (XMP) (NTD10), EC 3.1.3.5
   H2O + Xanthosine 5'-phosphate -> Phosphate + Xanthosine  (cytosol)
   Genes: DNMBOK_00945 or DNMBOK_02377 or DNMBOK_02378

28. Cytosine deaminase (CSND), EC 3.5.4.1
   Cytosine + H2O + H+ -> Ammonium + Uracil  (cytosol)
   Genes: DNMBOK_01052 or DNMBOK_02641

29. Dihydrouracil dehydrogenase (NAD) (DURADx), EC 1.3.1.1
   5,6-dihydrouracil + NAD+ <-> H+ + NADH + Uracil  (cytosol)

30. Uracil phosphoribosyltransferase (UPPRT), EC 2.4.2.9
   5-Phospho-alpha-D-ribose 1-diphosphate + Uracil -> Diphosphate + UMP  (cytosol)
   Genes: DNMBOK_00550 or DNMBOK_03915 or DNMBOK_04622

31. 5'-nucleotidase (UMP) (NTD2), EC 3.1.3.5
   H2O + UMP -> Phosphate + Uridine  (cytosol)
   Genes: DNMBOK_00945 or DNMBOK_02377 or DNMBOK_02378 or DNMBOK_05052

32. Uridine kinase  ATPUridine (URIK1), EC 2.7.1.213, 2.7.1.48
   ATP + Uridine -> ADP + H+ + UMP  (cytosol)
   Genes: DNMBOK_04573

33. UMP kinase (UMPK), EC 2.7.4.14, 2.7.4.22, 2.7.4.4
   ATP + UMP <-> ADP + UDP  (cytosol)
   Genes: DNMBOK_00109 or DNMBOK_03212

34. Uridine kinase (GTP:Uridine) (URIK2), EC 2.7.1.48
   GTP + Uridine -> GDP + H+ + UMP  (cytosol)
   Genes: DNMBOK_04573

35. Cytidylate kinase (CMP) (CYTK1), EC 2.7.4.14, 2.7.4.25
   ATP + CMP <-> ADP + CDP  (cytosol)
   Genes: DNMBOK_03212

36. Nucleoside-diphosphate kinase (ATP:CDP) (NDPK3), EC 2.7.4.6
   ATP + CDP <-> ADP + CTP  (cytosol)
   Genes: DNMBOK_04469

37. Nucleoside-triphosphatase (CTP) (NTP5), EC 3.6.1.15, 3.6.1.5
   CTP + H2O -> CDP + H+ + Phosphate  (cytosol)
   Genes: DNMBOK_00044 or DNMBOK_02073

38. Pyruvate kinase(4) (PYK4), EC 2.7.1.40
   CDP + H+ + Phosphoenolpyruvate -> CTP + Pyruvate  (cytosol)
   Genes: DNMBOK_00657

39. Nucleoside triphosphate pyrophosphorylase (ctp) (NTPP4), EC 3.6.1.65, 3.6.1.8, 3.6.1.9
   CTP + H2O -> CMP + H+ + Diphosphate  (cytosol)
   Genes: DNMBOK_02200

40. Ribonucleoside triphosphate reductase  CTP (RNTR3), EC 1.17.4.2
   CTP + Reduced thioredoxin -> DCTP + H2O + Oxidized thioredoxin  (cytosol)
   Genes: DNMBOK_04096

41. DCTP deaminase (DCTPD), EC 3.5.4.13
   DCTP + H2O + H+ -> DUTP + Ammonium  (cytosol)
   Genes: DNMBOK_00061

42. DUTP diphosphatase (DUTPDP), EC 3.6.1.-, 3.6.1.23, 3.6.1.9
   DUTP + H2O -> DUMP + H+ + Diphosphate  (cytosol)
   Genes: DNMBOK_00569

43. 5'-nucleotidase (dUMP) (NTD1), EC 3.1.3.5, 3.1.3.89
   DUMP + H2O -> Deoxyuridine + Phosphate  (cytosol)
   Genes: DNMBOK_00945 or DNMBOK_02377 or DNMBOK_05052

44. Deoxyuridine kinase (ATP:Deoxyuridine) (DURIK1), EC 2.7.1.145, 2.7.1.21
   ATP + Deoxyuridine -> ADP + DUMP + H+  (cytosol)
   Genes: DNMBOK_00123

45. Thymidylate synthase (TMDS), EC 2.1.1.45
   DUMP + 5,10-Methylenetetrahydrofolate -> 7,8-Dihydrofolate + DTMP  (cytosol)
   Genes: DNMBOK_00992

46. DTMP kinase (DTMPK), EC 2.7.4.12, 2.7.4.13, 2.7.4.9
   ATP + DTMP <-> ADP + DTDP  (cytosol)

47. Nucleoside-diphosphate kinase (ATP:dTDP) (NDPK4), EC 2.7.4.6
   ATP + DTDP <-> ADP + DTTP  (cytosol)
   Genes: DNMBOK_04469

48. Nucleoside triphosphate pyrophosphorylase (dttp) (NTPP7), EC 3.6.1.19, 3.6.1.9
   DTTP + H2O -> DTMP + H+ + Diphosphate  (cytosol)
   Genes: DNMBOK_02200 or DNMBOK_03174 or DNMBOK_03515

49. 5'-nucleotidase (dTMP) (NTD5), EC 3.1.3.35, 3.1.3.5, 3.1.3.89
   DTMP + H2O -> Phosphate + Thymidine  (cytosol)
   Genes: DNMBOK_00945 or DNMBOK_02377 or DNMBOK_05052

50. Thymidine kinase (ATP:thymidine) (TMDK1), EC 2.7.1.145, 2.7.1.21
   ATP + Thymidine -> ADP + DTMP + H+  (cytosol)
   Genes: DNMBOK_00123

51. Uridylate kinase (dUMP) (URIDK2r), EC 2.7.4.13, 2.7.4.4, 2.7.4.9
   ATP + DUMP <-> ADP + DUDP  (cytosol)
   Genes: DNMBOK_00109

52. Nucleoside-diphosphate kinase (ATP:dUDP) (NDPK6), EC 2.7.4.6
   ATP + DUDP <-> ADP + DUTP  (cytosol)
   Genes: DNMBOK_04469

53. Nucleoside-diphosphate kinase (ATP:dCDP) (NDPK7), EC 2.7.4.6
   ATP + DCDP <-> ADP + DCTP  (cytosol)
   Genes: DNMBOK_04469

54. Nucleoside triphosphate pyrophosphorylase (dctp) (NTPP3), EC 3.6.1.12, 3.6.1.65, 3.6.1.9
   DCTP + H2O -> DCMP + H+ + Diphosphate  (cytosol)
   Genes: DNMBOK_02200 or DNMBOK_03515

55. Cytidylate kinase (dCMP) (CYTK2), EC 2.7.4.13, 2.7.4.14, 2.7.4.25
   ATP + DCMP <-> ADP + DCDP  (cytosol)
   Genes: DNMBOK_03212

56. 5'-nucleotidase (dCMP) (NTD3), EC 3.1.3.5, 3.1.3.89
   DCMP + H2O -> Deoxycytidine + Phosphate  (cytosol)
   Genes: DNMBOK_00945 or DNMBOK_02377

57. Deoxycytidine deaminase (DCYTD), EC 3.5.4.5
   Deoxycytidine + H2O + H+ -> Deoxyuridine + Ammonium  (cytosol)
   Genes: DNMBOK_00061 or DNMBOK_01077

58. Ribonucleoside-diphosphate reductase (CDP) (RNDR3), EC 1.17.4.1
   CDP + Reduced thioredoxin -> DCDP + H2O + Oxidized thioredoxin  (cytosol)
   Genes: DNMBOK_00052 or DNMBOK_00849 or DNMBOK_01154 or DNMBOK_02467 or (DNMBOK_00052 and DNMBOK_00053) or (DNMBOK_00052 and DNMBOK_00053 and DNMBOK_04096)

59. Ribonucleoside-diphosphate reductase (CDP) (glutaredoxin) (RNDR3b)
   CDP + Glutaredoxin (reduced) -> DCDP + Glutaredoxin (oxidized) + H2O  (cytosol)
   Genes: DNMBOK_00052

60. Diguanylate cyclase (DGUNC)
   2 GTP -> Cyclic diguanosine monophosphate + 2 Diphosphate  (cytosol)
   Genes: DNMBOK_02505 or DNMBOK_03055 or DNMBOK_03819 or DNMBOK_04427 or DNMBOK_04552

61. GTP amine hydrolysis (spontaneous) (GTPHs)
   GTP + H2O + H+ -> Ammonium + XTP  (cytosol)
   Genes: none (spontaneous)

62. Nucleoside triphosphate pyrophosphorylase (xtp) (NTPP11), EC 3.6.1.-, 3.6.1.66
   H2O + XTP -> H+ + Diphosphate + Xanthosine 5'-phosphate  (cytosol)
   Genes: DNMBOK_02073

63. Guanylate cyclase (GUACYC), EC 4.6.1.1, 4.6.1.2
   GTP -> 3',5'-Cyclic GMP + Diphosphate  (cytosol)
   Genes: DNMBOK_03840 or DNMBOK_04179

64. 3',5'-cyclic-nucleotide phosphodiesterase (PDE4), EC 3.1.4.17, 3.1.4.35
   3',5'-Cyclic GMP + H2O -> GMP + H+  (cytosol)
   Genes: DNMBOK_01580 or DNMBOK_03032

65. Linear diguanylate phosphodiesterase (LDGUNPD)
   5-Phosphoguanylyl(3->5)guanosine + H2O -> 2 GMP + H+  (cytosol)

66. Nucleoside-diphosphate kinase (ATP:GDP) (NDPK1), EC 2.7.4.6
   ATP + GDP <-> ADP + GTP  (cytosol)
   Genes: DNMBOK_04469

67. Nucleoside-diphosphate kinase (ATP:UDP) (NDPK2), EC 2.7.4.6
   ATP + UDP <-> ADP + UTP  (cytosol)
   Genes: DNMBOK_04469

68. Nucleoside triphosphate pyrophosphorylase (utp) (NTPP8), EC 3.6.1.8, 3.6.1.9
   H2O + UTP -> H+ + Diphosphate + UMP  (cytosol)
   Genes: DNMBOK_02200 or DNMBOK_03174

69. Ribonucleoside triphosphate reductase  UTP (RNTR4), EC 1.17.4.2
   Reduced thioredoxin + UTP -> DUTP + H2O + Oxidized thioredoxin  (cytosol)
   Genes: DNMBOK_04096

70. Nicotinate-nucleotide adenylyltransferase (NNATr), EC 2.7.7.1, 2.7.7.18
   ATP + H+ + Nicotinate D-ribonucleotide <-> Deamino-NAD+ + Diphosphate  (cytosol)
   Genes: DNMBOK_00260

71. 5'-nucleotidase (CMP) (NTD4), EC 3.1.3.5, 3.1.3.91
   CMP + H2O -> Cytidine + Phosphate  (cytosol)
   Genes: DNMBOK_00945 or DNMBOK_02377 or DNMBOK_02378

72. Cytidine deaminase (CYTD), EC 3.5.4.5
   Cytidine + H2O + H+ -> Ammonium + Uridine  (cytosol)
   Genes: DNMBOK_01077

73. ATP:cytidine 5'-phosphotransferase (CYTDK1), EC 2.7.1.213, 2.7.1.48
   ATP + Cytidine -> ADP + CMP + H+  (cytosol)
   Genes: DNMBOK_04573

74. Cytidine kinase (GTP) (CYTDK2), EC 2.7.1.213, 2.7.1.48
   Cytidine + GTP -> CMP + GDP + H+  (cytosol)
   Genes: DNMBOK_04573

75. 5'-nucleotidase (AMP) (NTD7), EC 3.1.3.5
   AMP + H2O -> Adenosine + Phosphate  (cytosol)
   Genes: DNMBOK_00945 or DNMBOK_02377 or DNMBOK_02378

76. Adenosine deaminase (ADA), EC 3.5.4.4
   Adenosine + H2O + H+ -> Inosine + Ammonium  (cytosol)
   Genes: DNMBOK_01052 or DNMBOK_02351 or DNMBOK_02641

77. Adenosine kinase (ADNK1), EC 2.7.1.20, 2.7.1.74
   Adenosine + ATP -> ADP + AMP + H+  (cytosol)
   Genes: DNMBOK_00645 or DNMBOK_01004

78. Nucleoside-triphosphatase (GTP) (NTP3), EC 3.6.1.15, 3.6.1.5, 3.6.5.1, 3.6.5.2, 3.6.5.3, 3.6.5.4, 3.6.5.5, 3.6.5.6
   GTP + H2O -> GDP + H+ + Phosphate  (cytosol)
   Genes: DNMBOK_00044 or DNMBOK_00438 or DNMBOK_00685 or DNMBOK_01162 or DNMBOK_04526 or DNMBOK_05040 or (DNMBOK_01557 and DNMBOK_05040)

79. Nucleoside triphosphate pyrophosphorylase (gtp) (NTPP2), EC 3.6.1.-, 3.6.1.8, 3.6.1.9
   GTP + H2O -> GMP + H+ + Diphosphate  (cytosol)
   Genes: DNMBOK_02200

80. Nucleoside triphosphate pyrophosphorylase (atp) (NTPP6), EC 3.6.1.8, 3.6.1.9
   ATP + H2O -> AMP + H+ + Diphosphate  (cytosol)
   Genes: DNMBOK_02200

81. Pyruvate kinase(2) (PYK2), EC 2.7.1.40
   H+ + Phosphoenolpyruvate + UDP -> Pyruvate + UTP  (cytosol)
   Genes: DNMBOK_00657

82. Pyruvate kinase(3) (PYK3), EC 2.7.1.40
   GDP + H+ + Phosphoenolpyruvate -> GTP + Pyruvate  (cytosol)
   Genes: DNMBOK_00657

83. Ribonucleoside-diphosphate reductase (ADP) (RNDR1), EC 1.17.4.1
   ADP + Reduced thioredoxin -> DADP + H2O + Oxidized thioredoxin  (cytosol)
   Genes: DNMBOK_00052 or DNMBOK_00849 or DNMBOK_01154 or DNMBOK_02467 or (DNMBOK_00052 and DNMBOK_00053) or (DNMBOK_00052 and DNMBOK_00053 and DNMBOK_04096)

84. Deoxyadenylate kinase (DADK), EC 2.7.4.11, 2.7.4.13, 2.7.4.3
   ATP + DAMP <-> ADP + DADP  (cytosol)
   Genes: DNMBOK_05061

85. Nucleoside-diphosphate kinase (ATP:dADP) (NDPK8), EC 2.7.4.6
   ATP + DADP <-> ADP + DATP  (cytosol)
   Genes: DNMBOK_04469

86. DATP amine hydrolysis (spontaneous) (DATPHs)
   DATP + H2O + H+ -> DITP(4-) + Ammonium  (cytosol)
   Genes: none (spontaneous)

87. Nucleoside-triphosphatase (dITP) (NTP11)
   DITP(4-) + H2O -> DIDP; 2'-deoxyinosine-5'-diphosphate(3-) + H+ + Phosphate  (cytosol)
   Genes: DNMBOK_02073

88. Nucleoside triphosphate pyrophosphorylase (ditp) (NTPP10), EC 3.6.1.-, 3.6.1.66
   DITP(4-) + H2O -> DIMP C10H12N4O7P + H+ + Diphosphate  (cytosol)
   Genes: DNMBOK_02073 or DNMBOK_02200

89. 5'-nucleotidase (dIMP) (NTD12)
   DIMP C10H12N4O7P + H2O -> Deoxyinosine + Phosphate  (cytosol)
   Genes: DNMBOK_00945

90. Nucleoside triphosphate pyrophosphorylase (datp) (NTPP5), EC 3.6.1.19, 3.6.1.9
   DATP + H2O -> DAMP + H+ + Diphosphate  (cytosol)
   Genes: DNMBOK_02200 or DNMBOK_03515

91. 5'-nucleotidase (dAMP) (NTD6), EC 3.1.3.5, 3.1.3.89
   DAMP + H2O -> Deoxyadenosine + Phosphate  (cytosol)
   Genes: DNMBOK_00945 or DNMBOK_02377 or DNMBOK_02378

92. Deoxyadenosine deaminase (DADA), EC 3.5.4.4
   Deoxyadenosine + H2O + H+ -> Deoxyinosine + Ammonium  (cytosol)
   Genes: DNMBOK_01052 or DNMBOK_02351

93. Ribonucleoside-diphosphate reductase (ADP) (glutaredoxin) (RNDR1b)
   ADP + Glutaredoxin (reduced) -> DADP + Glutaredoxin (oxidized) + H2O  (cytosol)
   Genes: DNMBOK_00052

94. Ribonucleoside-diphosphate reductase (GDP) (RNDR2), EC 1.17.4.1
   GDP + Reduced thioredoxin -> DGDP + H2O + Oxidized thioredoxin  (cytosol)
   Genes: DNMBOK_00052 or DNMBOK_00849 or DNMBOK_01154 or DNMBOK_02467 or (DNMBOK_00052 and DNMBOK_00053) or (DNMBOK_00052 and DNMBOK_00053 and DNMBOK_04096)

95. Deoxyguanylate kinase (dGMP:ATP) (DGK1), EC 2.7.4.12, 2.7.4.13, 2.7.4.8
   ATP + DGMP <-> ADP + DGDP  (cytosol)
   Genes: DNMBOK_00259

96. Nucleoside-diphosphate kinase (ATP:dGDP) (NDPK5), EC 2.7.4.6
   ATP + DGDP <-> ADP + DGTP  (cytosol)
   Genes: DNMBOK_04469

97. Nucleoside triphosphate pyrophosphorylase (dgtp) (NTPP1), EC 3.6.1.-, 3.6.1.19, 3.6.1.9
   DGTP + H2O -> DGMP + H+ + Diphosphate  (cytosol)
   Genes: DNMBOK_02200

98. 5'-nucleotidase (dGMP) (NTD8), EC 3.1.3.5, 3.1.3.89
   DGMP + H2O -> Deoxyguanosine + Phosphate  (cytosol)
   Genes: DNMBOK_00945 or DNMBOK_02377 or DNMBOK_02378

99. Nucleoside triphosphate tripolyhydrolase (NTPTP1), EC 3.1.5.1
   DGTP + H2O -> Deoxyguanosine + Inorganic triphosphate  (cytosol)
   Genes: DNMBOK_01047

100. Ribonucleoside-diphosphate reductase (GDP) (glutaredoxin) (RNDR2b)
   GDP + Glutaredoxin (reduced) -> DGDP + Glutaredoxin (oxidized) + H2O  (cytosol)
   Genes: DNMBOK_00052

101. Ribonucleoside-diphosphate reductase (UDP) (RNDR4), EC 1.17.4.1
   Reduced thioredoxin + UDP -> DUDP + H2O + Oxidized thioredoxin  (cytosol)
   Genes: DNMBOK_00052 or DNMBOK_00849 or DNMBOK_01154 or DNMBOK_02467 or (DNMBOK_00052 and DNMBOK_00053) or (DNMBOK_00052 and DNMBOK_00053 and DNMBOK_04096)

102. Ribonucleoside-diphosphate reductase (UDP) (glutaredoxin) (RNDR4b)
   Glutaredoxin (reduced) + UDP -> DUDP + Glutaredoxin (oxidized) + H2O  (cytosol)
   Genes: DNMBOK_00052

103. Ribonucleoside triphosphate reductase  ATP (RNTR1), EC 1.17.4.2
   ATP + Reduced thioredoxin -> DATP + H2O + Oxidized thioredoxin  (cytosol)
   Genes: DNMBOK_04096

104. Ribonucleoside triphosphate reductase  GTP (RNTR2), EC 1.17.4.2
   GTP + Reduced thioredoxin -> DGTP + H2O + Oxidized thioredoxin  (cytosol)
   Genes: DNMBOK_04096

Genes: DNMBOK_01052, DNMBOK_02351, DNMBOK_02641, DNMBOK_05061, DNMBOK_00259, DNMBOK_03415, DNMBOK_03840, DNMBOK_00645, DNMBOK_01004, DNMBOK_00270, DNMBOK_02991, DNMBOK_00413, DNMBOK_01533, DNMBOK_01077, DNMBOK_04573, DNMBOK_03212, DNMBOK_00061, DNMBOK_02505, DNMBOK_03055, DNMBOK_03819, DNMBOK_04427, DNMBOK_04552, DNMBOK_00123, DNMBOK_00569, DNMBOK_04179, DNMBOK_05062, DNMBOK_03655, DNMBOK_03657, DNMBOK_03660, DNMBOK_04469, DNMBOK_00260, DNMBOK_00945, DNMBOK_02377, DNMBOK_05052, DNMBOK_02378, DNMBOK_00044, DNMBOK_02073, DNMBOK_00438, DNMBOK_00685, DNMBOK_01162, DNMBOK_04526, DNMBOK_05040, DNMBOK_01557, DNMBOK_02200, DNMBOK_03515, DNMBOK_03174, DNMBOK_01047, DNMBOK_00730, DNMBOK_03032, DNMBOK_01580, DNMBOK_03100, DNMBOK_00657, DNMBOK_00052, DNMBOK_00849, DNMBOK_01154, DNMBOK_02467, DNMBOK_00053, DNMBOK_04096, DNMBOK_00992, DNMBOK_00109, DNMBOK_00550, DNMBOK_03915, DNMBOK_04622